Riboflavin metabolism in Shigella sonnei (strain Ss046)
Subsystem of Path2Models BMID000000140468, a genome-scale metabolic model of Shigella sonnei (strain Ss046). It holds 13 reactions and 19 genes.
The model assigns no subsystems; reactions are grouped by the KEGG pathway of their KEGG reaction, so a group may be only a fragment of its pathway. Arrows are two-way because the pipeline did not curate directions.

reaction | equation | compartment | EC | gene rule | PMID
ATP:FMN adenylyltransferase | H(+) + ATP + flavin mononucleotide ⇌ diphosphate(3-) + FAD | intracellular | 2.7.7.2 | SSON_0030 or MetaCyc_GJJF_30_MONOMER | -
GTP 7,8-8,9-dihydrolase (diphosphate-forming) | 3 H2O + GTP ⇌ 2 H(+) + diphosphate(3-) + formate + 2,5-diamino-4-hydroxy-6-(5-phosphonatoribosylamino)pyrimidine(3-) | intracellular | 3.5.4.25 | SSON_1863 or MetaCyc_GJJF_1859_MONOMER | -
2,5-Diamino-6-hydroxy-4-(5-phosphoribosylamino)-pyrimidine 2-aminohydrolase | H(+) + H2O + 2,5-diamino-4-hydroxy-6-(5-phosphonatoribosylamino)pyrimidine(3-) ⇌ NH4(+) + 5-amino-6-(5-phospho-D-ribosylamino)uracil | intracellular | 3.5.4.26 | SSON_0391 or MetaCyc_GJJF_390_MONOMER | -
5-amino-6-(5-phosphoribitylamino)uracil:NADP+ 1'-oxidoreductase | H(+) + 5-amino-6-(5-phospho-D-ribosylamino)uracil + NADPH ⇌ 5-amino-6-(5-phospho-D-ribitylamino)uracil + NADP(+) | intracellular | 1.1.1.193 | SSON_0391 or MetaCyc_GJJF_390_MONOMER | -
R07280 | 5-amino-6-(D-ribitylamino)uracil + phosphate ⇌ 5-amino-6-(5-phospho-D-ribitylamino)uracil + H2O | intracellular | 3.1.3.- | - | -
FMNH2:NADP+ oxidoreductase | 2 H(+) + flavin mononucleotide + NADPH ⇌ FMNH2 + NADP(+) | intracellular | 1.5.1.-, 1.5.1.29, 1.5.1.38, 1.5.1.39 | SSON_0940 or SSON_4017 or MetaCyc_GJJF_4012_MONOMER or MetaCyc_GJJF_937_MONOMER | -
FMNH2:NAD+ oxidoreductase | 2 H(+) + NADH(2-) + flavin mononucleotide ⇌ FMNH2 + NAD(+) | intracellular | 1.5.1.-, 1.5.1.29, 1.5.1.39, 1.5.1.41, 1.5.1.42 | SSON_4017 or SSON_0940 | -
D-ribulose 5-phosphate formate-lyase (L-3,4-dihydroxybutan-2-one 4-phosphate-forming) | H(+) + 1-deoxy-L-glycero-tetrulose 4-phosphate + formate ⇌ D-ribulose 5-phosphate(2-) | intracellular | 4.1.99.12 | SSON_3178 or MetaCyc_GJJF_3173_MONOMER | -
riboflavin-5-phosphate phosphohydrolase (acid optimum) | H2O + flavin mononucleotide ⇌ riboflavin + phosphate | intracellular | 3.1.3.-, 3.1.3.2 | SSON_0987 or SSON_4235 or SSON_P004 | -
ATP:riboflavin 5'-phosphotransferase | H(+) + flavin mononucleotide + ADP ⇌ riboflavin + ATP | intracellular | 2.7.1.26 | SSON_0030 or MetaCyc_GJJF_30_MONOMER | -
6,7-Dimethyl-8-(1-D-ribityl)lumazine:6,7-dimethyl-8-(1-D-ribityl)lumazine 2,3-butanediyltransferase | H(+) + riboflavin + 5-amino-6-(D-ribitylamino)uracil ⇌ H(+) + 2 6,7-dimethyl-8-(1-D-ribityl)lumazine | intracellular | 2.5.1.9 | SSON_1494 or MetaCyc_GJJF_1490_MONOMER | -
5-amino-6-(D-ribitylamino)uracil butanedionetransferase | H(+) + 6,7-dimethyl-8-(1-D-ribityl)lumazine + 2 H2O + phosphate ⇌ H(+) + 1-deoxy-L-glycero-tetrulose 4-phosphate + 5-amino-6-(D-ribitylamino)uracil | intracellular | 2.5.1.78, 2.5.1.9 | SSON_0392 or MetaCyc_GJJF_391_MONOMER | -
CTP:riboflavin 5'-phosphotransferase | H(+) + CDP + flavin mononucleotide ⇌ riboflavin + CTP(3-) | intracellular | 2.7.1.161 | SSON_0030 | -